Fatty Acid  Biosynthesis in an organism or community that the file does not name
Subsystem of CLasA4_M14 (cristalzucsd/Liberibacter), a genome-scale metabolic model of an organism or community that the file does not name. It holds 57 reactions and 23 genes.

- ATP + Acetyl-CoA + Bicarbonate ⇌ H+ + ADP + Phosphate + Malonyl CoA in the cytosol. Acetyl-CoA carboxylase (EC 6.4.1.2), encoded by (VBICanLib130745_0420) and (VBICanLib130745_0160) and (VBICanLib130745_0661) and (VBICanLib130745_0161).
- Acyl carrier protein + Malonyl CoA ⇌ CoA + Malonyl-[acyl-carrier protein] in the cytosol. Malonyl-CoA-ACP transacylase (EC 2.3.1.-, 2.3.1.0, 2.3.1.39), encoded by VBICanLib130745_0717.
- H+ + Octanoyl-ACP (n-C8:0ACP) + Malonyl-[acyl-carrier protein] → CO2 + Acyl carrier protein + 3-Oxodecanoyl-[acyl-carrier protein] in the cytosol. 3-oxoacyl-[acyl-carrier-protein] synthase (n-C10:0) (EC 2.3.1.86), encoded by (VBICanLib130745_0378) or (VBICanLib130745_0720).
- NADPH + H+ + 3-Oxodecanoyl-[acyl-carrier protein] ⇌ NADP+ + (R)-3-Hydroxydecanoyl-[acyl-carrier protein] in the cytosol. 3-oxoacyl-[acyl-carrier-protein] reductase (n-C10:0) (EC 1.1.1.100, 2.3.1.-, 2.3.1.85), encoded by VBICanLib130745_0718.
- (R)-3-Hydroxydecanoyl-[acyl-carrier protein] → Trans-Dec-2-enoyl-[acyl-carrier protein] + H2O in the cytosol. 3-hydroxyacyl-[acyl-carrier-protein] dehydratase (n-C10:0) (EC 2.3.1.-, 2.3.1.85, 2.3.1.86), encoded by (VBICanLib130745_0377) or (VBICanLib130745_0471).
- NADPH + H+ + Trans-Dec-2-enoyl-[acyl-carrier protein] → NADP+ + Decanoyl-ACP (n-C10:0ACP) in the cytosol. Enoyl-[acyl-carrier-protein] reductase (NADPH) (n-C10:0) (EC 2.3.1.86), encoded by (VBICanLib130745_0379) or (VBICanLib130745_1123).
- H+ + Malonyl-[acyl-carrier protein] + Decanoyl-ACP (n-C10:0ACP) → CO2 + Acyl carrier protein + 3-Oxododecanoyl-[acyl-carrier protein] in the cytosol. 3-oxoacyl-[acyl-carrier-protein] synthase (n-C12:0) (EC 2.3.1.86), encoded by (VBICanLib130745_0378) or (VBICanLib130745_0720).
- NADPH + H+ + 3-Oxododecanoyl-[acyl-carrier protein] ⇌ NADP+ + (R)-3-Hydroxydodecanoyl-[acyl-carrier protein] in the cytosol. 3-oxoacyl-[acyl-carrier-protein] reductase (n-C12:0) (EC 1.1.1.100, 2.3.1.-, 2.3.1.85), encoded by VBICanLib130745_0718.
- (R)-3-Hydroxydodecanoyl-[acyl-carrier protein] → H2O + Trans-Dodec-2-enoyl-[acyl-carrier protein] in the cytosol. 3-hydroxyacyl-[acyl-carrier-protein] dehydratase (n-C12:0) (EC 2.3.1.-, 2.3.1.85, 2.3.1.86), encoded by (VBICanLib130745_0377) or (VBICanLib130745_0471).
- NADPH + H+ + Trans-Dodec-2-enoyl-[acyl-carrier protein] → NADP+ + Dodecanoyl-ACP (n-C12:0ACP) in the cytosol. Enoyl-[acyl-carrier-protein] reductase (NADPH) (n-C12:0) (EC 2.3.1.86), encoded by (VBICanLib130745_1123) or (VBICanLib130745_0379) or (VBICanLib130745_0718).
- H+ + Malonyl-[acyl-carrier protein] + Dodecanoyl-ACP (n-C12:0ACP) → CO2 + Acyl carrier protein + 3-Oxotetradecanoyl-[acyl-carrier protein] in the cytosol. 3-oxoacyl-[acyl-carrier-protein] synthase (n-C14:0) (EC 2.3.1.86), encoded by (VBICanLib130745_0378) or (VBICanLib130745_0720).
- NADPH + H+ + 3-Oxotetradecanoyl-[acyl-carrier protein] ⇌ NADP+ + (R)-3-Hydroxytetradecanoyl-[acyl-carrier protein] in the cytosol. 3-oxoacyl-[acyl-carrier-protein] reductase (n-C14:0) (EC 1.1.1.100, 2.3.1.-, 2.3.1.85), encoded by VBICanLib130745_0718.
- (R)-3-Hydroxytetradecanoyl-[acyl-carrier protein] → H2O + Trans-Tetradec-2-enoyl-[acyl-carrier protein] in the cytosol. 3-hydroxyacyl-[acyl-carrier-protein] dehydratase (n-C14:0) (EC 2.3.1.-, 2.3.1.85, 2.3.1.86), encoded by (VBICanLib130745_0377) or (VBICanLib130745_0471).
- NADPH + H+ + Trans-Tetradec-2-enoyl-[acyl-carrier protein] → NADP+ + Myristoyl-ACP (n-C14:0ACP) in the cytosol. Enoyl-[acyl-carrier-protein] reductase (NADPH) (n-C14:0) (EC 2.3.1.86), encoded by VBICanLib130745_0081.
- H+ + Malonyl-[acyl-carrier protein] + Myristoyl-ACP (n-C14:0ACP) → CO2 + Acyl carrier protein + 3-Oxohexadecanoyl-[acyl-carrier protein] in the cytosol. 3-oxoacyl-[acyl-carrier-protein] synthase (n-C16:0) (EC 2.3.1.86), encoded by (VBICanLib130745_0378) or (VBICanLib130745_0720).
- NADPH + H+ + 3-Oxohexadecanoyl-[acyl-carrier protein] ⇌ NADP+ + R-3-hydroxypalmitoyl-[acyl-carrier protein] in the cytosol. 3-oxoacyl-[acyl-carrier-protein] reductase (n-C16:0) (EC 1.1.1.100, 2.3.1.-, 2.3.1.85), encoded by VBICanLib130745_0718.
- R-3-hydroxypalmitoyl-[acyl-carrier protein] → H2O + Trans-Hexadec-2-enoyl-[acyl-carrier protein] in the cytosol. 3-hydroxyacyl-[acyl-carrier-protein] dehydratase (n-C16:0) (EC 2.3.1.-, 2.3.1.85, 2.3.1.86), encoded by (VBICanLib130745_0377) or (VBICanLib130745_0471).
- NADPH + H+ + Trans-Hexadec-2-enoyl-[acyl-carrier protein] → NADP+ + Palmitoyl-ACP (n-C16:0ACP) in the cytosol. Enoyl-[acyl-carrier-protein] reductase (NADPH) (n-C16:0) (EC 1.3.1.10), encoded by (VBICanLib130745_0379) or (VBICanLib130745_1123).
- H+ + Malonyl-[acyl-carrier protein] + Palmitoyl-ACP (n-C16:0ACP) → CO2 + Acyl carrier protein + 3-Oxooctadecanoyl-[acyl-carrier protein] in the cytosol. 3-oxoacyl-[acyl-carrier-protein] synthase (n-C18:0) (EC 2.3.1.41), encoded by (VBICanLib130745_0720) or (VBICanLib130745_0378).
- NADPH + H+ + 3-Oxooctadecanoyl-[acyl-carrier protein] ⇌ NADP+ + (R)-3-Hydroxyoctadecanoyl-[acyl-carrier protein] in the cytosol. 3-oxoacyl-[acyl-carrier-protein] reductase (n-C18:0) (EC 1.1.1.100), encoded by VBICanLib130745_0718.
- (R)-3-Hydroxyoctadecanoyl-[acyl-carrier protein] → H2O + Trans-octadec-2-enoyl-[acyl-carrier protein] in the cytosol. 3-hydroxyacyl-[acyl-carrier-protein] dehydratase (n-C18:0) (EC 2.3.1.-, 4.2.1.-, 4.2.1.61), encoded by (VBICanLib130745_0377) or (VBICanLib130745_0471).
- NADPH + H+ + Trans-octadec-2-enoyl-[acyl-carrier protein] → NADP+ + Octadecanoyl-ACP (n-C18:0ACP) in the cytosol. Enoyl-[acyl-carrier-protein] reductase (NADPH) (n-C18:0) (EC 1.3.1.10), encoded by (VBICanLib130745_0379) or (VBICanLib130745_1123).
- Acyl carrier protein + Acetyl-CoA ⇌ CoA + Acetyl-ACP in the cytosol. Acetyl-CoA ACP transacylase (EC 2.3.1.-, 2.3.1.179, 2.3.1.180), encoded by VBICanLib130745_0719 and VBICanLib130745_0753.
- H+ + Malonyl-[acyl-carrier protein] + Acetyl-ACP → CO2 + Acyl carrier protein + Acetoacetyl-ACP in the cytosol. Beta-ketoacyl-ACP synthase (EC 2.3.1.-, 2.3.1.179, 2.3.1.180), encoded by VBICanLib130745_0378.
- NADPH + H+ + Acetoacetyl-ACP ⇌ NADP+ + (3R)-3-Hydroxyacyl-[acyl-carrier protein] in the cytosol. 3-oxoacyl-[acyl-carrier-protein] reductase (n-C4:0) (EC 1.1.1.100), encoded by VBICanLib130745_0718.
- (3R)-3-Hydroxyacyl-[acyl-carrier protein] → H2O + But-2-enoyl-[acyl-carrier protein] in the cytosol. 3-hydroxyacyl-[acyl-carrier-protein] dehydratase (n-C4:0) (EC 4.2.1.58), encoded by (VBICanLib130745_0377) or (VBICanLib130745_0471).
- NADPH + H+ + But-2-enoyl-[acyl-carrier protein] → NADP+ + Butyryl-ACP (n-C4:0ACP) in the cytosol. Enoyl-[acyl-carrier-protein] reductase (NADPH) (n-C4:0) (EC 2.3.1.86), encoded by (VBICanLib130745_0379) or (VBICanLib130745_1123).
- H+ + Malonyl-[acyl-carrier protein] + Butyryl-ACP (n-C4:0ACP) → CO2 + Acyl carrier protein + 3-Oxohexanoyl-[acyl-carrier protein] in the cytosol. 3-oxoacyl-[acyl-carrier-protein] synthase (n-C6:0) (EC 2.3.1.86), encoded by (VBICanLib130745_0378) or (VBICanLib130745_0720).
- NADPH + H+ + 3-Oxohexanoyl-[acyl-carrier protein] ⇌ NADP+ + (R)-3-Hydroxyhexanoyl-[acyl-carrier protein] in the cytosol. 3-oxoacyl-[acyl-carrier-protein] reductase (n-C6:0) (EC 1.1.1.100, 2.3.1.-, 2.3.1.85), encoded by VBICanLib130745_0718.
- (R)-3-Hydroxyhexanoyl-[acyl-carrier protein] → H2O + Trans-Hex-2-enoyl-[acyl-carrier protein] in the cytosol. 3-hydroxyacyl-[acyl-carrier-protein] dehydratase (n-C6:0) (EC 2.3.1.-, 2.3.1.85, 2.3.1.86), encoded by (VBICanLib130745_0377) or (VBICanLib130745_0471).
- NADPH + H+ + Trans-Hex-2-enoyl-[acyl-carrier protein] → NADP+ + Hexanoyl-ACP (n-C6:0ACP) in the cytosol. Enoyl-[acyl-carrier-protein] reductase (NADPH) (n-C6:0) (EC 2.3.1.86), encoded by VBICanLib130745_0392 and VBICanLib130745_0391 and VBICanLib130745_0389 and VBICanLib130745_0390.
- H+ + Malonyl-[acyl-carrier protein] + Hexanoyl-ACP (n-C6:0ACP) → CO2 + Acyl carrier protein + 3-Oxooctanoyl-[acyl-carrier protein] in the cytosol. 3-oxoacyl-[acyl-carrier-protein] synthase (n-C8:0) (EC 2.3.1.86), encoded by (VBICanLib130745_0378) or (VBICanLib130745_0720).
- NADPH + H+ + 3-Oxooctanoyl-[acyl-carrier protein] ⇌ NADP+ + (R)-3-Hydroxyoctanoyl-[acyl-carrier protein] in the cytosol. 3-oxoacyl-[acyl-carrier-protein] reductase (n-C8:0) (EC 1.1.1.100, 2.3.1.-, 2.3.1.85), encoded by VBICanLib130745_0718.
- (R)-3-Hydroxyoctanoyl-[acyl-carrier protein] → H2O + Trans-Oct-2-enoyl-[acyl-carrier protein] in the cytosol. 3-hydroxyacyl-[acyl-carrier-protein] dehydratase (n-C8:0) (EC 2.3.1.-, 2.3.1.85, 2.3.1.86), encoded by (VBICanLib130745_0377) or (VBICanLib130745_0471).
- NADPH + H+ + Trans-Oct-2-enoyl-[acyl-carrier protein] → NADP+ + Octanoyl-ACP (n-C8:0ACP) in the cytosol. Enoyl-[acyl-carrier-protein] reductase (NADPH) (n-C8:0) (EC 2.3.1.86), encoded by VBICanLib130745_0243 and VBICanLib130745_0244.
- Trans-Dec-2-enoyl-[acyl-carrier protein] ⇌ Cis-dec-3-enoyl-[acyl-carrier protein] (n-C10:1) in the cytosol. Trans-2-decenoyl-ACP isomerase, encoded by VBICanLib130745_0377.
- H+ + Malonyl-[acyl-carrier protein] + Cis-dec-3-enoyl-[acyl-carrier protein] (n-C10:1) → CO2 + Acyl carrier protein + 3-oxo-cis-dodec-5-enoyl-[acyl-carrier protein] in the cytosol. 3-oxoacyl-[acyl-carrier-protein] synthase (n-C12:1) (EC 2.3.1.41), encoded by (VBICanLib130745_0378) or (VBICanLib130745_0720).
- NADPH + H+ + 3-oxo-cis-dodec-5-enoyl-[acyl-carrier protein] → NADP+ + (R)-3-hydroxy-cis-dodec-5-enoyl-[acyl-carrier protein] in the cytosol. 3-oxoacyl-[acyl-carrier-protein] reductase (n-C12:1) (EC 1.1.1.100), encoded by VBICanLib130745_0718.
- (R)-3-hydroxy-cis-dodec-5-enoyl-[acyl-carrier protein] → H2O + Trans-3-cis-5-dodecenoyl-[acyl-carrier protein] in the cytosol. 3-hydroxyacyl-[acyl-carrier-protein] dehydratase (n-C12:1) (EC 4.2.1.61), encoded by (VBICanLib130745_0377) or (VBICanLib130745_0471).
- NADPH + H+ + Trans-3-cis-5-dodecenoyl-[acyl-carrier protein] → NADP+ + Cis-dodec-5-enoyl-[acyl-carrier protein] (n-C12:1) in the cytosol. Enoyl-[acyl-carrier-protein] reductase (NADPH) (n-C12:1) (EC 1.3.1.10), encoded by VBICanLib130745_0244 and VBICanLib130745_0243.
- H+ + Malonyl-[acyl-carrier protein] + Cis-dodec-5-enoyl-[acyl-carrier protein] (n-C12:1) → CO2 + Acyl carrier protein + 3-oxo-cis-myristol-7-eoyl-[acyl-carrier protein] in the cytosol. 3-oxoacyl-[acyl-carrier-protein] synthase (n-C14:1) (EC 2.3.1.41), encoded by (VBICanLib130745_0378) or (VBICanLib130745_0720).
- NADPH + H+ + 3-oxo-cis-myristol-7-eoyl-[acyl-carrier protein] → NADP+ + (R)-3-hydroxy-cis-myristol-7-eoyl-[acyl-carrier protein] in the cytosol. 3-oxoacyl-[acyl-carrier-protein] reductase (n-C14:1) (EC 1.1.1.100), encoded by VBICanLib130745_0718.
- (R)-3-hydroxy-cis-myristol-7-eoyl-[acyl-carrier protein] → H2O + Trans-3-cis-7-myristoleoyl-[acyl-carrier protein] in the cytosol. 3-hydroxyacyl-[acyl-carrier-protein] dehydratase (n-C14:1) (EC 4.2.1.61), encoded by (VBICanLib130745_0377) or (VBICanLib130745_0471).
- NADPH + H+ + Trans-3-cis-7-myristoleoyl-[acyl-carrier protein] → NADP+ + Cis-tetradec-7-enoyl-[acyl-carrier protein] (n-C14:1) in the cytosol. Enoyl-[acyl-carrier-protein] reductase (NADPH) (n-C14:1) (EC 1.3.1.10), encoded by VBICanLib130745_0745.
- H+ + Malonyl-[acyl-carrier protein] + Cis-tetradec-7-enoyl-[acyl-carrier protein] (n-C14:1) → CO2 + Acyl carrier protein + 3-oxo-cis-palm-9-eoyl-[acyl-carrier protein] in the cytosol. 3-oxoacyl-[acyl-carrier-protein] synthase (n-C16:1) (EC 2.3.1.41), encoded by (VBICanLib130745_0378) or (VBICanLib130745_0720).
- NADPH + H+ + 3-oxo-cis-palm-9-eoyl-[acyl-carrier protein] → NADP+ + (R)-3-hydroxy-cis-palm-9-eoyl-[acyl-carrier protein] in the cytosol. 3-oxoacyl-[acyl-carrier-protein] reductase (n-C16:1) (EC 1.1.1.100), encoded by VBICanLib130745_0718.
- (R)-3-hydroxy-cis-palm-9-eoyl-[acyl-carrier protein] → H2O + Trans-3-cis-9-palmitoleoyl-[acyl-carrier protein] in the cytosol. 3-hydroxyacyl-[acyl-carrier-protein] dehydratase (n-C16:1) (EC 4.2.1.61), encoded by (VBICanLib130745_0377) or (VBICanLib130745_0471).
- NADPH + H+ + Trans-3-cis-9-palmitoleoyl-[acyl-carrier protein] → NADP+ + Cis-hexadec-9-enoyl-[acyl-carrier protein] (n-C16:1) in the cytosol. Enoyl-[acyl-carrier-protein] reductase (NADPH) (n-C16:1) (EC 1.3.1.10), encoded by (VBICanLib130745_0541 and VBICanLib130745_0244) or (VBICanLib130745_0243).
- H+ + Malonyl-[acyl-carrier protein] + Cis-hexadec-9-enoyl-[acyl-carrier protein] (n-C16:1) → CO2 + Acyl carrier protein + 3-oxo-cis-vacc-11-enoyl-[acyl-carrier protein] in the cytosol. 3-oxoacyl-[acyl-carrier-protein] synthase (n-C18:1) (EC 2.3.1.179), encoded by (VBICanLib130745_0720) or (VBICanLib130745_0378).
- NADPH + H+ + 3-oxo-cis-vacc-11-enoyl-[acyl-carrier protein] → NADP+ + (R)-3-hydroxy-cis-vacc-11-enoyl-[acyl-carrier protein] in the cytosol. 3-oxoacyl-[acyl-carrier-protein] reductase (n-C18:1) (EC 1.1.1.100), encoded by VBICanLib130745_0718.
- (R)-3-hydroxy-cis-vacc-11-enoyl-[acyl-carrier protein] → H2O + Trans-3-cis-11-vacceoyl-[acyl-carrier protein] in the cytosol. 3-hydroxyacyl-[acyl-carrier-protein] dehydratase (n-C18:1) (EC 4.2.1.61), encoded by (VBICanLib130745_0471) or (VBICanLib130745_0377).
- NADPH + H+ + Trans-3-cis-11-vacceoyl-[acyl-carrier protein] → NADP+ + Cis-octadec-11-enoyl-[acyl-carrier protein] (n-C18:1) in the cytosol. Enoyl-[acyl-carrier-protein] reductase (NADPH) (n-C18:1) (EC 1.3.1.10), encoded by (VBICanLib130745_0379) or (VBICanLib130745_1123).
- H+ + Malonyl-[acyl-carrier protein] → CO2 + Acetyl-ACP in the cytosol. Malonyl-ACP decarboxylase (EC 2.3.1, 4.1.1.87), encoded by VBICanLib130745_0378.
- Phosphatidylethanolamine (dihexadec-9enoyl, n-C16:1) + 2 S-Adenosyl-L-methionine → 2 H+ + Cyclopropane phosphatidylethanolamine (dihexadec-9,10-cyclo-anoyl, n-C16:0 cyclo) + 2 S-Adenosyl-L-homocysteine in the cytosol. Cyclopropane fatty acid synthase (Phosphatidylethanolamine, n-C16:0) (EC 2.1.1.79), no gene assigned.
- 2 S-Adenosyl-L-methionine + Phosphatidylglycerol (dihexadec-9-enoyl, n-C16:1) → 2 H+ + Cyclopropane phosphatidylglycerol (dihexadec-9,10-cyclo-anoyl, n-C16:0 cyclo) + 2 S-Adenosyl-L-homocysteine in the cytosol. Cyclopropane fatty acid synthase (Phosphatidylglycerol, n-C16:0) (EC 2.1.1.79), no gene assigned.
- Phosphatidylethanolamine (dioctadec-11-enoyl, n-C18:1) + 2 S-Adenosyl-L-methionine → 2 H+ + Cyclopropane phosphatidylethanolamine (dioctadec-11,12-cyclo-anoyl, n-C18:0 cyclo) + 2 S-Adenosyl-L-homocysteine in the cytosol. Cyclopropane fatty acid synthase (Phosphatidylethanolamine, n-C18:0) (EC 2.1.1.79), no gene assigned.
- 2 S-Adenosyl-L-methionine + Phosphatidylglycerol (dioctadec-11-enoyl, n-C18:1) → 2 H+ + Cyclopropane phosphatidylglycerol (dioctadec-11,12-cyclo-anoyl, n-C18:0 cyclo) + 2 S-Adenosyl-L-homocysteine in the cytosol. Cyclopropane fatty acid synthase (Phosphatidylglycerol, n-C18:0) (EC 2.1.1.79), no gene assigned.